# Biosynthesis of amino acids - Janibacter sp. YB324
KEGG pathway jay01230
Organism: Janibacter sp. YB324 (Prokaryotes > Bacteria > Actinomycetota > Janibacter)
Genes are placed on KEGG's reference pathway by orthology. The organism may not use every step.
Only part of this genome's gene assignments is listed here.
Class: Pathway map

This map presents a modular architecture of the biosynthesis pathways of twenty amino acids, which may be viewed as consisting of the core part and its extensions. The core part is the KEGG module for conversion of three-carbon compounds from glyceraldehyde-3P to pyruvate, together with the pathways around serine and glycine. This KEGG module is the most conserved one in the KEGG MODULE database and is found in almost all the completely sequenced genomes. The extensions are the pathways containing the reaction modules RM001, RM033, RM032, and RM002 for biosynthesis of branched-chain amino acids (left) and basic amino acids (bottom), and the pathways for biosynthesis of histidine and aromatic amino acids (top right). It is interesting to note that the so-called essential amino acids that cannot be synthesized in human and other organisms generally appear in these extensions. Furthermore, the bottom extension of basic amino acids appears to be most divergent containing multiple pathways for lysine biosynthesis and multiple gene sets for arginine biosynthesis.

## Valine/isoleucine biosynthesis, pyruvate => valine / 2-oxobutanoate => isoleucine (module M00019, complete in this genome)
1. Pyruvate => (S)-2-Acetolactate. (S)-2-Acetolactate + CO2 <=> 2 Pyruvate (R00226, EC 2.2.1.6). Catalysed by acetolactate synthase I/II/III large subunit: H7A72_04610; acetolactate synthase I/III small subunit: ilvN (H7A72_04615).
2. (S)-2-Acetolactate <=> 3-Hydroxy-3-methyl-2-oxobutanoic acid (R05071, EC 1.1.1.86). Catalysed by ketol-acid reductoisomerase: ilvC (H7A72_04620).
3. 3-Hydroxy-3-methyl-2-oxobutanoic acid => (R)-2,3-Dihydroxy-3-methylbutanoate. (R)-2,3-Dihydroxy-3-methylbutanoate + NADP+ <=> 3-Hydroxy-3-methyl-2-oxobutanoic acid + NADPH + H+ (R04440, EC 1.1.1.86). Catalysed by ketol-acid reductoisomerase: ilvC.
  Alternative to steps 2-3: (S)-2-Acetolactate => (R)-2,3-Dihydroxy-3-methylbutanoate. (R)-2,3-Dihydroxy-3-methylbutanoate + NADP+ <=> (S)-2-Acetolactate + NADPH + H+ (R04439, EC 1.1.1.86). Catalysed by ketol-acid reductoisomerase: ilvC.
4. (R)-2,3-Dihydroxy-3-methylbutanoate => 3-Methyl-2-oxobutanoic acid. (R)-2,3-Dihydroxy-3-methylbutanoate <=> 3-Methyl-2-oxobutanoic acid + H2O (R04441, EC 4.2.1.9). Catalysed by dihydroxy-acid dehydratase: ilvD (H7A72_04630).
5. 3-Methyl-2-oxobutanoic acid <=> L-Valine. L-Valine + 2-Oxoglutarate <=> 3-Methyl-2-oxobutanoic acid + L-Glutamate (R01214, EC 2.6.1.42). Catalysed by branched-chain amino acid aminotransferase: H7A72_04640, H7A72_07130.
6. New starting compound: 2-Oxobutanoate => (S)-2-Aceto-2-hydroxybutanoate. Pyruvate + 2-Oxobutanoate <=> (S)-2-Aceto-2-hydroxybutanoate + CO2 (R08648, EC 2.2.1.6). Catalysed by acetolactate synthase I/II/III large subunit: H7A72_04610; acetolactate synthase I/III small subunit: ilvN.
7. (S)-2-Aceto-2-hydroxybutanoate <=> (R)-3-Hydroxy-3-methyl-2-oxopentanoate (R05069, EC 1.1.1.86). Catalysed by ketol-acid reductoisomerase: ilvC.
8. (R)-3-Hydroxy-3-methyl-2-oxopentanoate => (R)-2,3-Dihydroxy-3-methylpentanoate. (R)-2,3-Dihydroxy-3-methylpentanoate + NADP+ <=> (R)-3-Hydroxy-3-methyl-2-oxopentanoate + NADPH + H+ (R05068, EC 1.1.1.86). Catalysed by ketol-acid reductoisomerase: ilvC.
9. (R)-2,3-Dihydroxy-3-methylpentanoate => (S)-3-Methyl-2-oxopentanoic acid. (R)-2,3-Dihydroxy-3-methylpentanoate <=> (S)-3-Methyl-2-oxopentanoic acid + H2O (R05070, EC 4.2.1.9). Catalysed by dihydroxy-acid dehydratase: ilvD.
10. (S)-3-Methyl-2-oxopentanoic acid <=> L-Isoleucine. L-Isoleucine + 2-Oxoglutarate <=> (S)-3-Methyl-2-oxopentanoic acid + L-Glutamate (R02199, EC 2.6.1.42). Catalysed by branched-chain amino acid aminotransferase: H7A72_04640, H7A72_07130.

## Lysine biosynthesis, succinyl-DAP pathway, aspartate => lysine (module M00016, complete in this genome)
1. L-Aspartate => 4-Phospho-L-aspartate. ATP + L-Aspartate <=> ADP + 4-Phospho-L-aspartate (R00480, EC 2.7.2.4). Catalysed by aspartate kinase: H7A72_13770.
2. 4-Phospho-L-aspartate => L-Aspartate 4-semialdehyde. L-Aspartate 4-semialdehyde + Orthophosphate + NADP+ <=> 4-Phospho-L-aspartate + NADPH + H+ (R02291, EC 1.2.1.11). Catalysed by aspartate-semialdehyde dehydrogenase: H7A72_09685, H7A72_13765.
3. L-Aspartate 4-semialdehyde => (2S,4S)-4-Hydroxy-2,3,4,5-tetrahydrodipicolinate. L-Aspartate 4-semialdehyde + Pyruvate <=> (2S,4S)-4-Hydroxy-2,3,4,5-tetrahydrodipicolinate + H2O (R10147, EC 4.3.3.7). Catalysed by 4-hydroxy-tetrahydrodipicolinate synthase: H7A72_07870, dapA (H7A72_10225), H7A72_13115.
4. (2S,4S)-4-Hydroxy-2,3,4,5-tetrahydrodipicolinate => 2,3,4,5-Tetrahydrodipicolinate. 2,3,4,5-Tetrahydrodipicolinate + NAD+ + H2O <=> (2S,4S)-4-Hydroxy-2,3,4,5-tetrahydrodipicolinate + NADH + H+ (R04198, EC 1.17.1.8). Catalysed by 4-hydroxy-tetrahydrodipicolinate reductase: H7A72_10270. Alternatively: 2,3,4,5-Tetrahydrodipicolinate + NADP+ + H2O <=> (2S,4S)-4-Hydroxy-2,3,4,5-tetrahydrodipicolinate + NADPH + H+ (R04199, EC 1.17.1.8). Catalysed by 4-hydroxy-tetrahydrodipicolinate reductase: H7A72_10270.
5. 2,3,4,5-Tetrahydrodipicolinate => N-Succinyl-2-L-amino-6-oxoheptanedioate. Succinyl-CoA + 2,3,4,5-Tetrahydrodipicolinate + H2O <=> CoA + N-Succinyl-2-L-amino-6-oxoheptanedioate (R04365, EC 2.3.1.117). Catalysed by 2,3,4,5-tetrahydropyridine-2,6-dicarboxylate N-succinyltransferase: dapD (H7A72_03445).
6. N-Succinyl-2-L-amino-6-oxoheptanedioate => N-Succinyl-LL-2,6-diaminoheptanedioate. N-Succinyl-LL-2,6-diaminoheptanedioate + 2-Oxoglutarate <=> N-Succinyl-2-L-amino-6-oxoheptanedioate + L-Glutamate (R04475, EC 2.6.1.17). Catalysed by acetylornithine/N-succinyldiaminopimelate aminotransferase: H7A72_09160.
7. N-Succinyl-LL-2,6-diaminoheptanedioate => LL-2,6-Diaminoheptanedioate. N-Succinyl-LL-2,6-diaminoheptanedioate + H2O <=> Succinate + LL-2,6-Diaminoheptanedioate (R02734, EC 3.5.1.18). Catalysed by succinyl-diaminopimelate desuccinylase: H7A72_03455.
8. LL-2,6-Diaminoheptanedioate <=> meso-2,6-Diaminoheptanedioate (R02735, EC 5.1.1.7). Catalysed by diaminopimelate epimerase: H7A72_10005.
9. meso-2,6-Diaminoheptanedioate => L-Lysine. meso-2,6-Diaminoheptanedioate <=> L-Lysine + CO2 (R00451, EC 4.1.1.20). Catalysed by diaminopimelate decarboxylase: lysA (H7A72_04130).

## Methionine biosynthesis, aspartate => homoserine => methionine (module M00017, complete in this genome)
1. L-Aspartate => 4-Phospho-L-aspartate. Reaction R00480 (H7A72_13770), as in step 1 of module M00016.
2. 4-Phospho-L-aspartate => L-Aspartate 4-semialdehyde. Reaction R02291 (H7A72_09685, H7A72_13765), as in step 2 of module M00016.
3. L-Aspartate 4-semialdehyde => L-Homoserine. L-Homoserine + NAD+ <=> L-Aspartate 4-semialdehyde + NADH + H+ (R01773, EC 1.1.1.3). Catalysed by homoserine dehydrogenase: H7A72_04135. Alternatively: L-Homoserine + NADP+ <=> L-Aspartate 4-semialdehyde + NADPH + H+ (R01775, EC 1.1.1.3). Catalysed by homoserine dehydrogenase: H7A72_04135.
4. L-Homoserine => O-Succinyl-L-homoserine. Succinyl-CoA + L-Homoserine <=> CoA + O-Succinyl-L-homoserine (R01777, EC 2.3.1.46). Catalysed by homoserine O-acetyltransferase/O-succinyltransferase: H7A72_05720.
5. O-Succinyl-L-homoserine => L-Cystathionine. O-Succinyl-L-homoserine + L-Cysteine <=> L-Cystathionine + Succinate (R03260, EC 2.5.1.48). Catalysed by cystathionine gamma-synthase: H7A72_04740, H7A72_12580.
6. From the product of step 3: L-Homoserine => O-Phospho-L-homoserine. ATP + L-Homoserine <=> ADP + O-Phospho-L-homoserine (R01771, EC 2.7.1.39). Catalysed by homoserine kinase: H7A72_04145.
7. O-Phospho-L-homoserine => L-Cystathionine. Reaction R13363.
8. L-Cystathionine => L-Homocysteine. L-Cystathionine + H2O <=> L-Homocysteine + Ammonia + Pyruvate (R01286, EC 4.4.1.13). Catalysed by cysteine-S-conjugate beta-lyase: H7A72_07650.
9. L-Homocysteine => L-Methionine. 5-Methyltetrahydrofolate + L-Homocysteine <=> Tetrahydrofolate + L-Methionine (R00946, EC 2.1.1.13). Catalysed by 5-methyltetrahydrofolate--homocysteine methyltransferase: metH (H7A72_08080).

## Histidine biosynthesis, PRPP => histidine (module M00026, complete in this genome)
1. 5-Phospho-alpha-D-ribose 1-diphosphate => 1-(5-Phospho-D-ribosyl)-ATP. 1-(5-Phospho-D-ribosyl)-ATP + Diphosphate <=> ATP + 5-Phospho-alpha-D-ribose 1-diphosphate (R01071, EC 2.4.2.17). Catalysed by ATP phosphoribosyltransferase: H7A72_08780.
2. 1-(5-Phospho-D-ribosyl)-ATP => Phosphoribosyl-AMP. 1-(5-Phospho-D-ribosyl)-ATP + H2O <=> Phosphoribosyl-AMP + Diphosphate (R04035, EC 3.6.1.31). Catalysed by phosphoribosyl-ATP pyrophosphohydrolase: H7A72_08785.
3. Phosphoribosyl-AMP => 5-(5-Phospho-D-ribosylaminoformimino)-1-(5-phosphoribosyl)-imidazole-4-carboxamide. Phosphoribosyl-AMP + H2O <=> 5-(5-Phospho-D-ribosylaminoformimino)-1-(5-phosphoribosyl)-imidazole-4-carboxamide (R04037, EC 3.5.4.19). Catalysed by phosphoribosyl-AMP cyclohydrolase: hisI (H7A72_08755).
4. 5-(5-Phospho-D-ribosylaminoformimino)-1-(5-phosphoribosyl)-imidazole-4-carboxamide <=> N-(5'-Phospho-D-1'-ribulosylformimino)-5-amino-1-(5''-phospho-D-ribosyl)-4-imidazolecarboxamide (R04640, EC 5.3.1.16). Catalysed by phosphoribosyl isomerase A: priA (H7A72_09230).
5. N-(5'-Phospho-D-1'-ribulosylformimino)-5-amino-1-(5''-phospho-D-ribosyl)-4-imidazolecarboxamide => D-erythro-1-(Imidazol-4-yl)glycerol 3-phosphate. N-(5'-Phospho-D-1'-ribulosylformimino)-5-amino-1-(5''-phospho-D-ribosyl)-4-imidazolecarboxamide + L-Glutamine <=> D-erythro-1-(Imidazol-4-yl)glycerol 3-phosphate + 1-(5'-Phosphoribosyl)-5-amino-4-imidazolecarboxamide + L-Glutamate (R04558, EC 4.3.2.10). Catalysed by imidazole glycerol-phosphate synthase subunit HisF: hisF (H7A72_08765); imidazole glycerol-phosphate synthase subunit HisH: hisH (H7A72_09235).
6. D-erythro-1-(Imidazol-4-yl)glycerol 3-phosphate => 3-(Imidazol-4-yl)-2-oxopropyl phosphate. D-erythro-1-(Imidazol-4-yl)glycerol 3-phosphate <=> 3-(Imidazol-4-yl)-2-oxopropyl phosphate + H2O (R03457, EC 4.2.1.19). Catalysed by imidazoleglycerol-phosphate dehydratase: hisB (H7A72_09245).
7. 3-(Imidazol-4-yl)-2-oxopropyl phosphate => L-Histidinol phosphate. L-Histidinol phosphate + 2-Oxoglutarate <=> 3-(Imidazol-4-yl)-2-oxopropyl phosphate + L-Glutamate (R03243, EC 2.6.1.9). Catalysed by histidinol-phosphate aminotransferase: H7A72_09250, hisC (H7A72_14315).
8. L-Histidinol phosphate => L-Histidinol. L-Histidinol phosphate + H2O <=> L-Histidinol + Orthophosphate (R03013, EC 3.1.3.15). Catalysed by histidinol-phosphatase: hisN (H7A72_03775).
9. L-Histidinol => L-Histidinal. L-Histidinol + NAD+ <=> L-Histidinal + NADH + H+ (R03012, EC 1.1.1.23). Catalysed by histidinol dehydrogenase: hisD (H7A72_09255).
10. L-Histidinal => L-Histidine. L-Histidinal + H2O + NAD+ <=> L-Histidine + NADH + H+ (R01163, EC 1.1.1.23). Catalysed by histidinol dehydrogenase: hisD.

## Glycolysis, core module involving three-carbon compounds (module M00002, complete in this genome)
1. Glycerone phosphate <=> D-Glyceraldehyde 3-phosphate. D-Glyceraldehyde 3-phosphate <=> Glycerone phosphate (R01015, EC 5.3.1.1). Catalysed by triosephosphate isomerase (TIM): H7A72_08450.
2. D-Glyceraldehyde 3-phosphate <=> 3-Phospho-D-glyceroyl phosphate. D-Glyceraldehyde 3-phosphate + Orthophosphate + NAD+ <=> 3-Phospho-D-glyceroyl phosphate + NADH + H+ (R01061, EC 1.2.1.12). Catalysed by glyceraldehyde 3-phosphate dehydrogenase (phosphorylating): gap (H7A72_08460), H7A72_15050.
3. 3-Phospho-D-glyceroyl phosphate <=> 3-Phospho-D-glycerate. ATP + 3-Phospho-D-glycerate <=> ADP + 3-Phospho-D-glyceroyl phosphate (R01512, EC 2.7.2.3). Catalysed by phosphoglycerate kinase: H7A72_08455.
4. 3-Phospho-D-glycerate <=> 2-Phospho-D-glycerate. 2-Phospho-D-glycerate <=> 3-Phospho-D-glycerate (R01518, EC 5.4.2.11). Catalysed by 2,3-bisphosphoglycerate-dependent phosphoglycerate mutase: H7A72_01510.
5. 2-Phospho-D-glycerate <=> Phosphoenolpyruvate. 2-Phospho-D-glycerate <=> Phosphoenolpyruvate + H2O (R00658, EC 4.2.1.11). Catalysed by enolase 1/2/3: eno (H7A72_12620).
6. Phosphoenolpyruvate => Pyruvate. ATP + Pyruvate <=> ADP + Phosphoenolpyruvate (R00200, EC 2.7.1.40). Catalysed by pyruvate kinase: pyk (H7A72_08700).

## Ornithine biosynthesis, glutamate => ornithine (module M00028, complete in this genome)
1. L-Glutamate => N-Acetyl-L-glutamate. Acetyl-CoA + L-Glutamate <=> CoA + N-Acetyl-L-glutamate (R00259, EC 2.3.1.1). Catalysed by amino-acid N-acetyltransferase: H7A72_12980; glutamate N-acetyltransferase / amino-acid N-acetyltransferase: argJ (H7A72_09170); N-acetylglutamate synthase: H7A72_03420.
2. N-Acetyl-L-glutamate => N-Acetyl-L-glutamate 5-phosphate. ATP + N-Acetyl-L-glutamate <=> ADP + N-Acetyl-L-glutamate 5-phosphate (R02649, EC 2.7.2.8). Catalysed by acetylglutamate kinase: argB (H7A72_09165).
3. N-Acetyl-L-glutamate 5-phosphate => N-Acetyl-L-glutamate 5-semialdehyde. N-Acetyl-L-glutamate 5-semialdehyde + Orthophosphate + NADP+ <=> N-Acetyl-L-glutamate 5-phosphate + NADPH + H+ (R03443, EC 1.2.1.38). Catalysed by N-acetyl-gamma-glutamyl-phosphate reductase: H7A72_09175.
4. N-Acetyl-L-glutamate 5-semialdehyde => N-Acetylornithine. N-Acetylornithine + 2-Oxoglutarate <=> N-Acetyl-L-glutamate 5-semialdehyde + L-Glutamate (R02283, EC 2.6.1.11). Catalysed by acetylornithine/N-succinyldiaminopimelate aminotransferase: H7A72_09160.
5. N-Acetylornithine => L-Ornithine. N-Acetylornithine + L-Glutamate <=> L-Ornithine + N-Acetyl-L-glutamate (R02282, EC 2.3.1.35). Catalysed by glutamate N-acetyltransferase / amino-acid N-acetyltransferase: argJ.

## Pentose phosphate pathway, non-oxidative phase, fructose-6P => ribose-5P (module M00007, complete in this genome)
1. D-Fructose 6-phosphate + D-Glyceraldehyde 3-phosphate <=> D-Erythrose 4-phosphate + D-Xylulose 5-phosphate (R01067, EC 2.2.1.1). Catalysed by transketolase: H7A72_08410.
2. D-Erythrose 4-phosphate + D-Fructose 6-phosphate <=> Sedoheptulose 7-phosphate + D-Glyceraldehyde 3-phosphate. Sedoheptulose 7-phosphate + D-Glyceraldehyde 3-phosphate <=> D-Erythrose 4-phosphate + D-Fructose 6-phosphate (R08575, EC 2.2.1.2). Catalysed by transaldolase: tal (H7A72_08415).
3. Sedoheptulose 7-phosphate + D-Glyceraldehyde 3-phosphate <=> D-Ribose 5-phosphate + D-Xylulose 5-phosphate (R01641, EC 2.2.1.1). Catalysed by transketolase: H7A72_08410.
4. D-Xylulose 5-phosphate <=> D-Ribulose 5-phosphate. D-Ribulose 5-phosphate <=> D-Xylulose 5-phosphate (R01529, EC 5.1.3.1). Catalysed by ribulose-phosphate 3-epimerase: rpe (H7A72_08795).
5. D-Ribulose 5-phosphate <=> D-Ribose 5-phosphate. D-Ribose 5-phosphate <=> D-Ribulose 5-phosphate (R01056, EC 5.3.1.6). Catalysed by ribose 5-phosphate isomerase B: H7A72_10515.

## Serine biosynthesis, glycerate-3P => serine (module M00020, complete in this genome)
1. 3-Phospho-D-glycerate <=> 3-Phosphonooxypyruvate. 3-Phospho-D-glycerate + NAD+ <=> 3-Phosphonooxypyruvate + NADH + H+ (R01513, EC 1.1.1.95). Catalysed by D-3-phosphoglycerate dehydrogenase / 2-oxoglutarate reductase: serA (H7A72_12315).
2. 3-Phosphonooxypyruvate <=> O-Phospho-L-serine. O-Phospho-L-serine + 2-Oxoglutarate <=> 3-Phosphonooxypyruvate + L-Glutamate (R04173, EC 2.6.1.52). Catalysed by phosphoserine aminotransferase: H7A72_01935.
3. O-Phospho-L-serine => L-Serine. O-Phospho-L-serine + H2O <=> L-Serine + Orthophosphate (R00582, EC 3.1.3.3). Catalysed by phosphoserine phosphatase: serB (H7A72_08280).

## Citrate cycle, first carbon oxidation, oxaloacetate => 2-oxoglutarate (module M00010, complete in this genome)
1. Oxaloacetate + Acetyl-CoA => Citrate. Citrate + CoA <=> Acetyl-CoA + H2O + Oxaloacetate (R00351, EC 2.3.3.1). Catalysed by citrate synthase: H7A72_01945, H7A72_03435.
2. Citrate => Isocitrate. Citrate <=> cis-Aconitate + H2O (R01325, EC 4.2.1.3). Catalysed by aconitate hydratase: H7A72_06920. Then: Isocitrate <=> cis-Aconitate + H2O (R01900, EC 4.2.1.3). Catalysed by aconitate hydratase: H7A72_06920. Alternatively: Citrate <=> Isocitrate (R01324, EC 4.2.1.3). Catalysed by aconitate hydratase: H7A72_06920.
3. Isocitrate => 2-Oxoglutarate. Isocitrate + NADP+ <=> Oxalosuccinate + NADPH + H+ (R01899, EC 1.1.1.42). Catalysed by isocitrate dehydrogenase: H7A72_11885. Then: Oxalosuccinate <=> 2-Oxoglutarate + CO2 (R00268, EC 1.1.1.42). Catalysed by isocitrate dehydrogenase: H7A72_11885. Alternatively: Isocitrate + NADP+ <=> 2-Oxoglutarate + CO2 + NADPH + H+ (R00267, EC 1.1.1.42). Catalysed by isocitrate dehydrogenase: H7A72_11885.

## Arginine biosynthesis, ornithine => arginine (module M00844, complete in this genome)
1. Carbamoyl phosphate + L-Ornithine => L-Citrulline. Carbamoyl phosphate + L-Ornithine <=> Orthophosphate + L-Citrulline (R01398, EC 2.1.3.3). Catalysed by ornithine carbamoyltransferase: argF (H7A72_09155).
2. L-Citrulline + L-Aspartate => N-(L-Arginino)succinate. ATP + L-Citrulline + L-Aspartate <=> AMP + Diphosphate + N-(L-Arginino)succinate (R01954, EC 6.3.4.5). Catalysed by argininosuccinate synthase: argG (H7A72_09415).
3. N-(L-Arginino)succinate => L-Arginine + Fumarate. N-(L-Arginino)succinate <=> Fumarate + L-Arginine (R01086, EC 4.3.2.1). Catalysed by argininosuccinate lyase: argH (H7A72_09145).

## Cysteine biosynthesis, serine => cysteine (module M00021, complete in this genome)
1. L-Serine => O-Acetyl-L-serine. L-Serine + Acetyl-CoA <=> O-Acetyl-L-serine + CoA (R00586, EC 2.3.1.30). Catalysed by serine O-acetyltransferase: cysE (H7A72_14125).
2. O-Acetyl-L-serine + Hydrogen sulfide => L-Cysteine. O-Acetyl-L-serine + Hydrogen sulfide <=> L-Cysteine + Acetate (R00897, EC 2.5.1.47). Catalysed by cysteine synthase: cysK (H7A72_14130).

## Shikimate pathway, phosphoenolpyruvate + erythrose-4P => chorismate (module M00022, partly present)
1. Phosphoenolpyruvate + D-Erythrose 4-phosphate => 2-Dehydro-3-deoxy-D-arabino-heptonate 7-phosphate. Phosphoenolpyruvate + D-Erythrose 4-phosphate + H2O <=> 2-Dehydro-3-deoxy-D-arabino-heptonate 7-phosphate + Orthophosphate (R01826, EC 2.5.1.54). Catalysed by 3-deoxy-7-phosphoheptulonate synthase: H7A72_06755.
2. 2-Dehydro-3-deoxy-D-arabino-heptonate 7-phosphate => 3-Dehydroquinate. 2-Dehydro-3-deoxy-D-arabino-heptonate 7-phosphate <=> 3-Dehydroquinate + Orthophosphate (R03083, EC 4.2.3.4). Catalysed by 3-dehydroquinate synthase: H7A72_08955.
3. 3-Dehydroquinate => 3-Dehydroshikimate. 3-Dehydroquinate <=> 3-Dehydroshikimate + H2O (R03084, EC 4.2.1.10). Catalysed by 3-dehydroquinate dehydratase II: aroQ (H7A72_14100).
4. 3-Dehydroshikimate => Shikimate. Reaction R02413.
5. Shikimate => Shikimate 3-phosphate. ATP + Shikimate <=> ADP + Shikimate 3-phosphate (R02412, EC 2.7.1.71). Catalysed by shikimate kinase: H7A72_08960.
6. Shikimate 3-phosphate => 5-O-(1-Carboxyvinyl)-3-phosphoshikimate. Phosphoenolpyruvate + Shikimate 3-phosphate <=> Orthophosphate + 5-O-(1-Carboxyvinyl)-3-phosphoshikimate (R03460, EC 2.5.1.19). Catalysed by 3-phosphoshikimate 1-carboxyvinyltransferase: aroA (H7A72_03785).
7. 5-O-(1-Carboxyvinyl)-3-phosphoshikimate => Chorismate. 5-O-(1-Carboxyvinyl)-3-phosphoshikimate <=> Chorismate + Orthophosphate (R01714, EC 4.2.3.5). Catalysed by chorismate synthase: aroC (H7A72_08965).

## Tryptophan biosynthesis, chorismate => tryptophan (module M00023, partly present)
1. Chorismate => Anthranilate. Chorismate + Ammonia <=> Anthranilate + Pyruvate + H2O (R00985, EC 4.1.3.27). Catalysed by anthranilate synthase component I: H7A72_08750. Alternatively: Chorismate + L-Glutamine <=> Anthranilate + Pyruvate + L-Glutamate (R00986, EC 4.1.3.27). Catalysed by anthranilate synthase component I: H7A72_08750.
2. Anthranilate => N-(5-Phospho-D-ribosyl)anthranilate. N-(5-Phospho-D-ribosyl)anthranilate + Diphosphate <=> Anthranilate + 5-Phospho-alpha-D-ribose 1-diphosphate (R01073, EC 2.4.2.18). Catalysed by anthranilate phosphoribosyltransferase: trpD (H7A72_06670).
3. N-(5-Phospho-D-ribosyl)anthranilate <=> 1-(2-Carboxyphenylamino)-1-deoxy-D-ribulose 5-phosphate (R03509, EC 5.3.1.24). Catalysed by phosphoribosyl isomerase A: priA.
4. 1-(2-Carboxyphenylamino)-1-deoxy-D-ribulose 5-phosphate => Indoleglycerol phosphate. 1-(2-Carboxyphenylamino)-1-deoxy-D-ribulose 5-phosphate <=> Indoleglycerol phosphate + CO2 + H2O (R03508, EC 4.1.1.48). Catalysed by indole-3-glycerol phosphate synthase: trpC (H7A72_08740).
5. Indoleglycerol phosphate => L-Tryptophan. L-Serine + Indoleglycerol phosphate <=> L-Tryptophan + D-Glyceraldehyde 3-phosphate + H2O (R02722, EC 4.2.1.20). Catalysed by tryptophan synthase alpha chain: H7A72_08730; tryptophan synthase beta chain: trpB (H7A72_08735).

## Phenylalanine biosynthesis, chorismate => phenylpyruvate => phenylalanine (module M00024, partly present)
1. Chorismate <=> Prephenate (R01715, EC 5.4.99.5). Catalysed by chorismate mutase: H7A72_04820.
2. Prephenate => Phenylpyruvate. Prephenate <=> Phenylpyruvate + H2O + CO2 (R01373, EC 4.2.1.51). Catalysed by prephenate dehydratase: pheA (H7A72_00380).
3. Phenylpyruvate => L-Phenylalanine. L-Phenylalanine + 2-Oxoglutarate <=> Phenylpyruvate + L-Glutamate (R00694, EC 2.6.1.9). Catalysed by histidinol-phosphate aminotransferase: H7A72_09250, hisC.

## Tyrosine biosynthesis, chorismate => HPP => tyrosine (module M00025, partly present)
1. Chorismate => Prephenate. Reaction R01715 (H7A72_04820), as in step 1 of module M00024.
2. Prephenate => 3-(4-Hydroxyphenyl)pyruvate. Prephenate + NAD+ <=> 3-(4-Hydroxyphenyl)pyruvate + CO2 + NADH + H+ (R01728, EC 1.3.1.12). Catalysed by prephenate dehydrogenase: H7A72_07410.
3. 3-(4-Hydroxyphenyl)pyruvate => L-Tyrosine. L-Tyrosine + 2-Oxoglutarate <=> 3-(4-Hydroxyphenyl)pyruvate + L-Glutamate (R00734, EC 2.6.1.9). Catalysed by histidinol-phosphate aminotransferase: H7A72_09250, hisC.

## Isoleucine biosynthesis, pyruvate => 2-oxobutanoate (module M00535, partly present)
1. Pyruvate => (R)-2-Methylmalate. Reaction R07399.
2. (R)-2-Methylmalate => 2-Methylmaleate. (R)-2-Methylmalate <=> 2-Methylmaleate + H2O (R03896, EC 4.2.1.35). Catalysed by 3-isopropylmalate/(R)-2-methylmalate dehydratase large subunit: leuC (H7A72_04710); 3-isopropylmalate/(R)-2-methylmalate dehydratase small subunit: leuD (H7A72_04715).
3. 2-Methylmaleate => D-erythro-3-Methylmalate. 2-Methylmaleate + H2O <=> D-erythro-3-Methylmalate (R03898, EC 4.2.1.35). Catalysed by 3-isopropylmalate/(R)-2-methylmalate dehydratase large subunit: leuC; 3-isopropylmalate/(R)-2-methylmalate dehydratase small subunit: leuD.
4. D-erythro-3-Methylmalate => 2-Oxobutanoate. 2-Oxobutanoate + CO2 + NADH + H+ <=> D-erythro-3-Methylmalate + NAD+ (R00994, EC 1.1.1.85). Catalysed by 3-isopropylmalate dehydrogenase: H7A72_04635.

## Proline biosynthesis, glutamate => proline (module M00015, partly present)
1. L-Glutamate => L-Glutamyl 5-phosphate. ATP + L-Glutamate <=> ADP + L-Glutamyl 5-phosphate (R00239, EC 2.7.2.11). Catalysed by glutamate 5-kinase: H7A72_05475.
2. L-Glutamyl 5-phosphate => L-Glutamate 5-semialdehyde. L-Glutamate 5-semialdehyde + Orthophosphate + NADP+ <=> L-Glutamyl 5-phosphate + NADPH + H+ (R03313, EC 1.2.1.41). Catalysed by glutamate-5-semialdehyde dehydrogenase: H7A72_05485.
3. L-Glutamate 5-semialdehyde => (S)-1-Pyrroline-5-carboxylate. L-Glutamate 5-semialdehyde <=> (S)-1-Pyrroline-5-carboxylate + H2O (R03314). Non-enzymatic.
4. (S)-1-Pyrroline-5-carboxylate => L-Proline. Reaction R01251.

## Further reactions
  L-Threonine => 2-Oxobutanoate. L-Threonine <=> 2-Oxobutanoate + Ammonia (R00996, EC 4.3.1.19). Catalysed by threonine dehydratase: ilvA (H7A72_14630), H7A72_15575.
  L-Methionine => S-Adenosyl-L-methionine. Orthophosphate + Diphosphate + S-Adenosyl-L-methionine <=> ATP + L-Methionine + H2O (R00177, EC 2.5.1.6). Catalysed by S-adenosylmethionine synthetase: H7A72_08820.
  S-Adenosyl-L-homocysteine => S-Ribosyl-L-homocysteine. S-Adenosyl-L-homocysteine + H2O <=> S-Ribosyl-L-homocysteine + Adenine (R00194, EC 3.2.2.9). Catalysed by adenosylhomocysteine nucleosidase: H7A72_15250.
  O-Phospho-L-homoserine => L-Threonine. O-Phospho-L-homoserine + H2O <=> L-Threonine + Orthophosphate (R01466, EC 4.2.3.1). Catalysed by threonine synthase: H7A72_04140.
  D-Fructose 1,6-bisphosphate <=> D-Glyceraldehyde 3-phosphate. D-Fructose 1,6-bisphosphate <=> Glycerone phosphate + D-Glyceraldehyde 3-phosphate (R01068, EC 4.1.2.13). Catalysed by fructose-bisphosphate aldolase, class II: fbaA (H7A72_01095).
  L-Arogenate => L-Phenylalanine. L-Arogenate <=> L-Phenylalanine + H2O + CO2 (R00691, EC 4.2.1.51). Catalysed by prephenate dehydratase: pheA.
  L-Serine + L-Homocysteine => L-Cystathionine. L-Serine + L-Homocysteine <=> L-Cystathionine + H2O (R01290, EC 4.2.1.22). Catalysed by cystathionine beta-synthase: H7A72_12585.
  D-Ribose 5-phosphate => 5-Phospho-alpha-D-ribose 1-diphosphate. ATP + D-Ribose 5-phosphate <=> AMP + 5-Phospho-alpha-D-ribose 1-diphosphate (R01049, EC 2.7.6.1). Catalysed by ribose-phosphate pyrophosphokinase: H7A72_12695.
  L-Aspartate 4-semialdehyde => L-2,4-Diaminobutanoate. L-Glutamate + L-Aspartate 4-semialdehyde <=> 2-Oxoglutarate + L-2,4-Diaminobutanoate (R06977, EC 2.6.1.76). Catalysed by diaminobutyrate-2-oxoglutarate transaminase: ectB (H7A72_07640).
  Pyruvate => Oxaloacetate. ATP + Pyruvate + HCO3- <=> ADP + Orthophosphate + Oxaloacetate (R00344, EC 6.4.1.1). Catalysed by pyruvate carboxylase: H7A72_09565.
  3-Methyl-2-oxobutanoic acid => alpha-Isopropylmalate. alpha-Isopropylmalate + CoA <=> Acetyl-CoA + 3-Methyl-2-oxobutanoic acid + H2O (R01213, EC 2.3.3.13). Catalysed by 2-isopropylmalate synthase: H7A72_04650, leuA (H7A72_09640).
  alpha-Isopropylmalate => (2R,3S)-3-Isopropylmalate. (2R,3S)-3-Isopropylmalate <=> alpha-Isopropylmalate (R10170, EC 4.2.1.33). Catalysed by 3-isopropylmalate/(R)-2-methylmalate dehydratase large subunit: leuC; 3-isopropylmalate/(R)-2-methylmalate dehydratase small subunit: leuD.
  (2R,3S)-3-Isopropylmalate => 4-Methyl-2-oxopentanoate. (2R,3S)-3-Isopropylmalate + NAD+ <=> 4-Methyl-2-oxopentanoate + CO2 + NADH + H+ (R10052, EC 1.1.1.85). Catalysed by 3-isopropylmalate dehydrogenase: H7A72_04635.
  L-Aspartate => L-Asparagine. ATP + L-Aspartate + L-Glutamine + H2O <=> AMP + Diphosphate + L-Asparagine + L-Glutamate (R00578, EC 6.3.5.4). Catalysed by asparagine synthase (glutamine-hydrolysing): asnB (H7A72_11935).
  L-Glutamate => L-Glutamine. ATP + L-Glutamate + Ammonia <=> ADP + Orthophosphate + L-Glutamine (R00253, EC 6.3.1.2). Catalysed by glutamine synthetase: glnA (H7A72_06440), H7A72_09265.
  L-Glutamine => L-Glutamate. 2 L-Glutamate + NADP+ <=> L-Glutamine + 2-Oxoglutarate + NADPH + H+ (R00114, EC 1.4.1.13). Catalysed by glutamate synthase (NADPH) large chain: gltB (H7A72_08710); glutamate synthase (NADPH) small chain: H7A72_08705.
  L-Threonine <=> Glycine. L-Threonine <=> Glycine + Acetaldehyde (R00751, EC 4.1.2.48). Catalysed by threonine aldolase: H7A72_05100.
  Glycine <=> L-Serine. 5,10-Methylenetetrahydrofolate + Glycine + H2O <=> Tetrahydrofolate + L-Serine (R00945, EC 2.1.2.1). Catalysed by glycine hydroxymethyltransferase: H7A72_04180.
  L-Serine => Pyruvate. L-Serine <=> Pyruvate + Ammonia (R00220, EC 4.3.1.17, 4.3.1.19). Catalysed by L-serine dehydratase: H7A72_05640; threonine dehydratase: ilvA, H7A72_15575.
  2-Oxoglutarate <=> L-Glutamate. L-Alanine + 2-Oxoglutarate <=> Pyruvate + L-Glutamate (R00258, EC 2.6.1.2). Catalysed by alanine-synthesizing transaminase: H7A72_13935.
  O-Phospho-L-serine => L-Cysteine. O-Phospho-L-serine + Hydrogen sulfide <=> L-Cysteine + Orthophosphate (R07274, EC 2.5.1.47). Catalysed by cysteine synthase: cysK.
  L-Phenylalanine => L-Tyrosine. Tetrahydrobiopterin + L-Phenylalanine + Oxygen <=> Dihydrobiopterin + L-Tyrosine + H2O (R01795, EC 1.14.16.1). Catalysed by phenylalanine-4-hydroxylase: H7A72_13500.
  L-Histidinol => L-Histidine. L-Histidinol + 2 NAD+ + H2O <=> L-Histidine + 2 NADH + 2 H+ (R01158, EC 1.1.1.23). Catalysed by histidinol dehydrogenase: hisD.
  L-Leucine <=> 4-Methyl-2-oxopentanoate. L-Leucine + 2-Oxoglutarate <=> 4-Methyl-2-oxopentanoate + L-Glutamate (R01090, EC 2.6.1.42). Catalysed by branched-chain amino acid aminotransferase: H7A72_04640, H7A72_07130.

## Modules complete in this genome
  Valine/isoleucine biosynthesis, pyruvate => valine / 2-oxobutanoate => isoleucine (M00019)
  Serine biosynthesis, glycerate-3P => serine (M00020)
  Cysteine biosynthesis, serine => cysteine (M00021)
  Histidine biosynthesis, PRPP => histidine (M00026)
  Ornithine biosynthesis, glutamate => ornithine (M00028)
  Citrate cycle, first carbon oxidation, oxaloacetate => 2-oxoglutarate (M00010)
  Glycolysis, core module involving three-carbon compounds (M00002)
  PRPP biosynthesis, ribose-5P => PRPP (M00005)
  Pentose phosphate pathway, non-oxidative phase, fructose-6P => ribose-5P (M00007)
  Lysine biosynthesis, succinyl-DAP pathway, aspartate => lysine (M00016)
  Methionine biosynthesis, aspartate => homoserine => methionine (M00017)
  Threonine biosynthesis, aspartate => homoserine => threonine (M00018)
  Isoleucine biosynthesis, threonine => 2-oxobutanoate => isoleucine (M00570)
  Leucine biosynthesis, 2-oxoisovalerate => 2-oxoisocaproate (M00432)
  Arginine biosynthesis, ornithine => arginine (M00844)
